One subsystem of Path2Models BMID000000141330, a genome-scale metabolic model of Aromatoleum aromaticum (strain EbN1): 1 reaction.
The model assigns no subsystems; reactions are grouped by the KEGG pathway of their KEGG reaction, so a group may be only a fragment of its pathway. Arrows are two-way because the pipeline did not curate directions.

1. 2-trans,6-trans-farnesol:NADP+ 1-oxidoreductase, EC 1.1.1.216
   H(+) + (2E,6E)-farnesal + NADPH <-> (2E,6E)-farnesol + NADP(+)  (intracellular)

Subsystem: Sesquiterpenoid and triterpenoid biosynthesis